Valine, leucine and isoleucine degradation in Gardnerella vaginalis
Subsystem of 2702.434 (emmamglass/bacterialvaginosis_interactions), a genome-scale metabolic model of Gardnerella vaginalis. It holds 4 reactions and 3 genes.
The model file names no subsystems; reactions are grouped by the subsystem or pathway that their identifiers have in BiGG, VMH, KEGG or MetaCyc, so a group may be only a fragment of its pathway.
The model names genes by KEGG entries, such as gvg:HMPREF0421_20722. These are probably homologs, not this organism's own genes.

reaction | equation | compartment | EC | gene rule | PMID
rxn38055_c: Valine Transaminase | 2-Oxoglutarate + L-Valine <=> L-Glutamate + 3-Methyl-2-oxobutanoate | cytosol | 2.6.1.42, 2.6.1.6 | gvg:HMPREF0421_20722 | -
rxn38053_c: Isoleucine Transaminase | L-Isoleucine + 2-Oxoglutarate <=> 3MOP + L-Glutamate | cytosol | 2.6.1.42 | gvg:HMPREF0421_20722 | -
rxn38054_c: BRANCHED-CHAINAMINOTRANSFERLEU-RXN | L-Leucine + 2-Oxoglutarate <=> 4MOP + L-Glutamate | cytosol | 2.6.1.42, 2.6.1.6, 2.6.1.67 | gvg:HMPREF0421_20722 | -
rxn20619_c: Propionyl-Coa Carboxylase | ATP + Propionyl-CoA + H2CO3 => D-methylmalonyl-CoA + ADP + Phosphate + H+ | cytosol | 6.4.1.3 | gvh:HMPREF9231_0304 or gvg:HMPREF0421_21230 | -